Cardiolipin Biosynthesis CL(16:0/18:2(9Z,12Z)/20:3(11Z,14Z,17Z)/20:5(5Z,8Z,11Z,14Z,17Z)) (SMP0206610)

Organism: Homo sapiens
Category: Metabolite Pathway / Metabolic

Summary
Cardiolipin (CL) is an important component of the inner mitochondrial membrane where it constitutes about 20% of the total lipid composition. It is essential for the optimal function of numerous enzymes that are involved in mitochondrial energy metabolism (Wikipedia). Cardiolipin biosynthesis occurs mainly in the mitochondria, but there also exists an alternative synthesis route for CDP-diacylglycerol that takes place in the endoplasmic reticulum. This second route may supplement this pathway. All membrane-localized enzymes are coloured dark green in the image. First, dihydroxyacetone phosphate (or glycerone phosphate) from glycolysis is used by the cytosolic enzyme glycerol-3-phosphate dehydrogenase [NAD(+)] to synthesize sn-glycerol 3-phosphate. Second, the mitochondrial outer membrane enzyme glycerol-3-phosphate acyltransferase esterifies an acyl-group to the sn-1 position of sn-glycerol 3-phosphate to form 1-acyl-sn-glycerol 3-phosphate (lysophosphatidic acid or LPA). Third, the enzyme 1-acyl-sn-glycerol-3-phosphate acyltransferase converts LPA into phosphatidic acid (PA or 1,2-diacyl-sn-glycerol 3-phosphate) by esterifying an acyl-group to the sn-2 position of the glycerol backbone. PA is then transferred to the inner mitochondrial membrane to continue cardiolipin synthesis. Fourth, magnesium-dependent phosphatidate cytidylyltransferase catalyzes the conversion of PA into CDP-diacylglycerol. Fifth, CDP-diacylglycerol--glycerol-3-phosphate 3-phosphatidyltransferase synthesizes phosphatidylglycerophosphate (PGP). Sixth, phosphatidylglycerophosphatase and protein-tyrosine phosphatase dephosphorylates PGP to form phosphatidylglycerol (PG). Last, cardiolipin synthase catalyzes the synthesis of cardiolipin by transferring a phosphatidyl group from a second CDP-diacylglycerol to PG. It requires a divalent metal cation cofactor.

Reactions among these elements
1. Dihydroxyacetone phosphate + NADH => Glycerol 3-phosphate + NAD; catalyst: Glycerol-3-phosphate dehydrogenase [NAD(+)], cytoplasmic (GPD1)
2. LysoPA(16:0/0:0) + Linoleoyl-CoA => PA(16:0/18:2(9Z,12Z)) + Coenzyme A; catalyst: 1-Acyl-sn-glycerol-3-phosphate acyltransferase epsilon (AGPAT5)
3. Cytidine triphosphate + PA(16:0/18:2(9Z,12Z)) => Pyrophosphate + CDP-DG(16:0/18:2(9Z,12Z)); catalyst: Phosphatidate cytidylyltransferase 2 (CDS2)
4. CDP-DG(16:0/18:2(9Z,12Z)) + Glycerol 3-phosphate => PGP(16:0/18:2(9Z,12Z)) + Cytidine monophosphate; catalyst: CDP-diacylglycerol--glycerol-3-phosphate 3-phosphatidyltransferase, mitochondrial (PGS1)

Proteins
Glycerol-3-phosphate dehydrogenase [NAD(+)], cytoplasmic (GPD1, P21695); 1-Acyl-sn-glycerol-3-phosphate acyltransferase epsilon (AGPAT5, Q9NUQ2); Phosphatidate cytidylyltransferase 2 (CDS2, O95674); CDP-diacylglycerol--glycerol-3-phosphate 3-phosphatidyltransferase, mitochondrial (PGS1, Q32NB8); Phosphatidylglycerophosphatase and protein-tyrosine phosphatase 1 (PTPMT1, Q8WUK0); Cardiolipin synthase (CRLS1, Q9UJA2); Glycerol-3-phosphate acyltransferase

Genes in the diagram
GPAM

Metabolites
CDP-DG(16:0/18:2(9Z,12Z)); Coenzyme A; Cytidine monophosphate; Cytidine triphosphate; Dihydroxyacetone phosphate; Glycerol 3-phosphate; Hydrogen Ion; Linoleoyl-CoA; LysoPA(16:0/0:0); NAD; NADH; PA(16:0/18:2(9Z,12Z)); PG(16:0/16:0); PGP(16:0/18:2(9Z,12Z)); Phosphate; Pyrophosphate; Water

References
PMID 16678169, PMID 21173190, PMID 22409430, PMID 16460752, PMID 24549054, PMID 7772607, PMID 14702039, PMID 17974005